Histidine metabolism in an organism or community that the file does not name
Subsystem of GFM_MEintmetabat1363_SEED_model (celawson87/reverseEcology), a genome-scale metabolic model of an organism or community that the file does not name. It holds 11 reactions and 15 genes.
The model file names no subsystems; reactions are grouped by the subsystem or pathway that their identifiers have in BiGG, VMH, KEGG or MetaCyc, so a group may be only a fragment of its pathway.

- H2O + L-histidinol-phosphate -> L-Histidinol + H+ + Phosphate in the cytosol_0. L-Histidinol-phosphate phosphohydrolase (EC 3.1.3.15), encoded by kb|g.236098.CDS.875.
- L-Histidinol + NAD <-> L-Histidinal + H+ + NADH in the cytosol_0. L-Histidinol:NAD+ oxidoreductase (EC 1.1.1.23), encoded by kb|g.236098.CDS.622.
- L-Histidinal + H2O + NAD -> 2 H+ + L-Histidine + NADH in the cytosol_0. L-Histidinal:NAD+ oxidoreductase (EC 1.1.1.23), encoded by kb|g.236098.CDS.622.
- Imidazole acetaldehyde + H2O + NAD -> 2 H+ + NADH + 4-Imidazoleacetate in the cytosol_0. Imidazole acetaldehyde:NAD+ oxidoreductase (EC 1.2.1.3), encoded by kb|g.236098.CDS.73 or kb|g.236098.CDS.359 or kb|g.236098.CDS.72 or kb|g.236098.CDS.64 or kb|g.236098.CDS.63.
- L-histidinol-phosphate + 2-Oxoglutarate <-> imidazole acetol-phosphate + L-Glutamate in the cytosol_0. 5-Amino-2-oxopentanoate:2-oxoglutarate aminotransferase (EC 2.6.1.9), encoded by kb|g.236098.CDS.621 and unknown gene.
- ATP + PRPP -> PPi + Phosphoribosyl-ATP in the cytosol_0. 1-(5-Phospho-D-ribosyl)-ATP:pyrophosphate phosphoribosyl-transferase (EC 2.4.2.17), encoded by kb|g.236098.CDS.786.
- H2O + Phosphoribosyl-ATP -> Phosphoribosyl-AMP + PPi in the cytosol_0. Phosphoribosyl-ATP pyrophosphohydrolase (EC 3.6.1.31), encoded by kb|g.236098.CDS.787 and kb|g.236098.CDS.616.
- H2O + Phosphoribosyl-AMP <-> phosphoribosylformiminoaicar-phosphate in the cytosol_0. 1-(5-phospho-D-ribosyl)-AMP 1,6-hydrolase (EC 3.5.4.19), encoded by kb|g.236098.CDS.787 and kb|g.236098.CDS.616.
- phosphoribosylformiminoaicar-phosphate <-> phosphoribulosylformimino-AICAR-phosphate in the cytosol_0. N-(5'-Phospho-D-ribosylformimino)-5-amino-1- (EC 5.3.1.16), encoded by kb|g.236098.CDS.618.
- phosphoribulosylformimino-AICAR-phosphate + L-Glutamine -> H+ + AICAR + L-Glutamate + D-erythro-imidazol-glycerol-phosphate in the cytosol_0. Imidazole-glycerol-3-phosphate synthase (EC 2.4.2.-, 4.1.3.-, 4.3.2.10), encoded by kb|g.236098.CDS.617 and kb|g.236098.CDS.619.
- D-erythro-imidazol-glycerol-phosphate -> imidazole acetol-phosphate + H2O in the cytosol_0. D-erythro-1-(Imidazol-4-yl)glycerol 3-phosphate hydro-lyase (EC 4.2.1.19), encoded by kb|g.236098.CDS.620.

Genes: kb|g.236098.CDS.875, kb|g.236098.CDS.73, kb|g.236098.CDS.359, kb|g.236098.CDS.72, kb|g.236098.CDS.64, kb|g.236098.CDS.63, kb|g.236098.CDS.787, kb|g.236098.CDS.616, kb|g.236098.CDS.618, kb|g.236098.CDS.621, kb|g.236098.CDS.622, kb|g.236098.CDS.620, kb|g.236098.CDS.786, kb|g.236098.CDS.617, kb|g.236098.CDS.619